Nucleotide interconversion in Escherichia coli PA10
Subsystem of AGORA2 Escherichia coli PA10, a genome-scale metabolic model of Escherichia coli PA10, version 2.01. It holds 77 reactions and 46 genes.

1. 2,3-Cyclic UMP 3-nucleotidohydrolase, EC 3.1.4.16
   2,3-cyclic UMP(1-) + H2O → 3-UMP(2-) + H+  (cytosol)
   Genes: ECPA10_RS28700
   MetaNetX MNXR34

2. 2,3-Cyclic CMP 3-nucleotidohydrolase, EC 3.1.4.16
   2,3-Cyclic CMP + H2O → 3-cmp + H+  (cytosol)
   Genes: ECPA10_RS28700
   MetaNetX MNXR35

3. 2,3-Cyclic AMP 3-nucleotidohydrolase, EC 3.1.4.16
   2,3-Cyclic AMP + H2O → 3-AMP(2-) + H+  (cytosol)
   Genes: ECPA10_RS28700
   MetaNetX MNXR36

4. 2,3-Cyclic GMP 3-nucleotidohydrolase, EC 3.1.4.16
   2,3-Cyclic GMP + H2O → 3-GMP + H+  (cytosol)
   Genes: ECPA10_RS28700
   MetaNetX MNXR37

5. Adenylate Kinase, EC 2.7.4.3
   AMP + ATP ⇌ 2 ADP  (cytosol)
   Genes: 1005494.3.636_17.peg
   Rhea 12976; KEGG R00127; MetaNetX MNXR95450

6. adenylate kinase (Inorganic triphosphate), EC 2.7.4.3
   AMP + triphosphate(5-) ⇌ ADP + Diphosphate  (cytosol)
   Genes: ECPA10_RS03435
   MetaNetX MNXR480

7. Adentylate Kinase (GTP), EC 2.7.4.10, 2.7.4.4
   AMP + GTP ⇌ ADP + GDP  (cytosol)
   Genes: 1005494.3.636_17.peg
   MetaNetX MNXR95452

8. Adenylate Cyclase, EC 4.6.1.1
   ATP → 3,5-cyclic AMP(1-) + Diphosphate  (cytosol)
   Genes: (ECPA10_RS26425 or ECPA10_RS22125) or (ECPA10_RS22125 or ECPA10_RS26425)
   Rhea 15392; KEGG R00089; MetaNetX MNXR95444

9. ADPribose Diphosphatase, EC 3.6.1.13
   ADPribose + H2O → AMP + 2 H+ + alpha-D-Ribose 5-phosphate  (cytosol)
   Genes: ECPA10_RS22040
   MetaNetX MNXR95480

10. AMP nucleosidase, EC 3.2.2.4
   AMP + H2O → Adenine + alpha-D-Ribose 5-phosphate  (cytosol)
   Genes: ECPA10_RS14935
   MetaNetX MNXR68363

11. adenine deaminase, EC 3.5.4.2
   Adenine + H2O + H+ → Hypoxanthine + Ammonium  (cytosol)
   Genes: ECPA10_RS25670
   Rhea 23691; KEGG R01244; MetaNetX MNXR95443

12. hypoxanthine dehydrogenase, EC 1.17.1.4
   H2O + Hypoxanthine + NAD+ → H+ + NADH + Xanthine  (cytosol)
   Genes: ECPA10_RS02325 or ECPA10_RS21105 or ECPA10_RS21110 or ECPA10_RS21115
   Rhea 24673; KEGG R01768; MetaNetX MNXR100747

13. Purine-Nucleoside Phosphorylase (Xanthosine), EC 2.4.2.-, 2.4.2.1
   phosphate + xanthosine ⇌ alpha-D-Ribose 1-phosphate + Xanthine  (cytosol)
   Genes: ECPA10_RS29545
   Rhea 27641; KEGG R02297; MetaNetX MNXR103349

14. Purine-Nucleoside Phosphorylase (Adenosine), EC 2.4.2.1
   Adenosine + phosphate ⇌ Adenine + alpha-D-Ribose 1-phosphate  (cytosol)
   Genes: ECPA10_RS29545
   Rhea 27645; KEGG R01561; MetaNetX MNXR103343

15. Ap4A hydrolase, EC 3.6.1.41
   P(1),P(4)-bis(5-adenosyl) tetraphosphate(4-) + H2O → 2 ADP + 2 H+  (cytosol)
   Genes: ECPA10_RS00630
   MetaNetX MNXR734

16. 3, 5-Bisphosphate Nucleotidase, EC 3.1.3.7, 3.1.3.97
   H2O + adenosine 3,5-bismonophosphate(4-) → AMP + phosphate  (cytosol)
   Genes: ECPA10_RS28705
   Rhea 10043; KEGG R00188; MetaNetX MNXR96321

17. ATPcytidine 5-Phosphotransferase, EC 2.7.1.213, 2.7.1.48
   ATP + Cytidine → ADP + CMP + H+  (cytosol)
   Genes: ECPA10_RS15725
   Rhea 24677; KEGG R00513; MetaNetX MNXR97041

18. cytidine kinase (GTP), EC 2.7.1.213, 2.7.1.48
   Cytidine + GTP → CMP + GDP + H+  (cytosol)
   Genes: ECPA10_RS15725
   Rhea 28165; KEGG R00517; MetaNetX MNXR97042

19. Cytidylate Kinase (CMP), EC 2.7.4.14, 2.7.4.25
   ATP + CMP ⇌ ADP + CDP  (cytosol)
   Genes: ECPA10_RS06000
   Rhea 11603; KEGG R00512; MetaNetX MNXR97047

20. adenylate kinase (CTP)
   AMP + CTP ⇌ ADP + CDP  (cytosol)
   Genes: 1005494.3.636_17.peg

21. Nucleoside-Diphosphate Kinase (ATP:CDP), EC 2.7.4.6
   ATP + CDP ⇌ ADP + CTP  (cytosol)
   Genes: ECPA10_RS19115
   Rhea 25240; KEGG R00570; MetaNetX MNXR101936

22. dCTP deaminase, EC 3.5.4.13
   CTP + H2O + H+ → Ammonium + UTP  (cytosol)
   Genes: ECPA10_RS15720
   MetaNetX MNXR82167

23. CTP Synthase (NH3), EC 6.3.4.2
   ATP + Ammonium + UTP → ADP + CTP + 2 H+ + phosphate  (cytosol)
   Genes: ECPA10_RS20555
   Rhea 16600; KEGG R00571; MetaNetX MNXR96944

24. ribonucleoside-triphosphate reductase (CTP), EC 1.17.4.2
   CTP + Reduced thioredoxin → dCTP + H2O + Oxidized thioredoxin  (cytosol)
   Genes: ECPA10_RS28820
   KEGG R02022; MetaNetX MNXR104076

25. adenylate kinase (dCTP)
   AMP + dCTP ⇌ ADP + dCDP  (cytosol)
   Genes: 1005494.3.636_17.peg

26. Cytidylate Kinase (dCMP), EC 2.7.4.13, 2.7.4.14, 2.7.4.25
   ATP + dCMP ⇌ ADP + dCDP  (cytosol)
   Genes: ECPA10_RS06000
   Rhea 25097; KEGG R01665; MetaNetX MNXR97053

27. Nucleoside-Diphosphate Kinase (ATP:dCDP), EC 2.7.4.6
   ATP + dCDP ⇌ ADP + dCTP  (cytosol)
   Genes: ECPA10_RS19115
   Rhea 27681; KEGG R02326; MetaNetX MNXR101939

28. dCTP deaminase, EC 3.5.4.13
   dCTP + H2O + H+ → dUTP + Ammonium  (cytosol)
   Genes: ECPA10_RS15720
   Rhea 22683; KEGG R02325; MetaNetX MNXR97201

29. adenylate kinase (dUTP)
   AMP + dUTP ⇌ ADP + dUDP  (cytosol)
   Genes: 1005494.3.636_17.peg

30. Nucleoside-Diphosphate Kinase (ATP:dUDP), EC 2.7.4.6
   ATP + dUDP ⇌ ADP + dUTP  (cytosol)
   Genes: ECPA10_RS19115
   Rhea 28585; KEGG R02331; MetaNetX MNXR101938

31. UTPcytidine 5-phosphotransferase, EC 2.7.1.48
   Cytidine + UTP → CMP + H+ + UDP  (cytosol)
   Genes: ECPA10_RS15725
   MetaNetX MNXR73672

32. Nucleoside-Diphosphate Kinase (ATP:UDP), EC 2.7.4.6
   ATP + UDP ⇌ ADP + UTP  (cytosol)
   Genes: 1005494.3.3403_16.peg
   Rhea 25101; KEGG R00156; MetaNetX MNXR101935

33. ribonucleoside-triphosphate reductase (UTP), EC 1.17.4.2
   Reduced thioredoxin + UTP → dUTP + H2O + Oxidized thioredoxin  (cytosol)
   Genes: ECPA10_RS28820
   KEGG R02023; MetaNetX MNXR104079

34. Uridine triphosphate:AMP phosphotransferase, EC 2.7.4.10
   AMP + UTP ⇌ ADP + UDP  (cytosol)
   Genes: 1005494.3.636_17.peg
   MetaNetX MNXR73615

35. Ribonucleoside-Diphosphate Reductase (CDP), EC 1.17.4.1
   CDP + Reduced thioredoxin → dCDP + H2O + Oxidized thioredoxin  (cytosol)
   Genes: ECPA10_RS17210 or (ECPA10_RS20010 and unknown gene and ECPA10_RS20000) or ECPA10_RS17205
   KEGG R02024; MetaNetX MNXR104064

36. Deoxyguanylate Kinase (dGMP:ATP), EC 2.7.4.12, 2.7.4.13, 2.7.4.8
   ATP + dGMP ⇌ ADP + dGDP  (cytosol)
   Genes: ECPA10_RS25275 or ECPA10_RS28075
   Rhea 12700; KEGG R02090; MetaNetX MNXR97320

37. adenylate kinase (dGTP)
   AMP + dGTP ⇌ ADP + dGDP  (cytosol)
   Genes: 1005494.3.636_17.peg

38. Nucleoside-Diphosphate Kinase (ATP:dGDP), EC 2.7.4.6
   ATP + dGDP ⇌ ADP + dGTP  (cytosol)
   Genes: ECPA10_RS19115
   Rhea 27693; KEGG R01857; MetaNetX MNXR96118

39. Deoxyuridine Kinase (ATP:Deoxyuridine), EC 2.7.1.145, 2.7.1.21
   ATP + Deoxyuridine → ADP + dUMP + H+  (cytosol)
   Genes: ECPA10_RS09565
   Rhea 28209; KEGG R02099; MetaNetX MNXR97817

40. Thymidylate Synthase, EC 2.1.1.45
   dUMP + 5,10-Methylenetetrahydrofolate → 7,8-Dihydrofolate + dTMP  (cytosol)
   Genes: 1005494.3.3731_20.peg
   KEGG R02101; MetaNetX MNXR104889

41. DTMP Kinase, EC 2.7.4.12, 2.7.4.13, 2.7.4.9
   ATP + dTMP → ADP + dTDP  (cytosol)
   Genes: ECPA10_RS08255
   Rhea 13520; KEGG R02094; MetaNetX MNXR97804

42. adenylate kinase (dTTP)
   AMP + dTTP ⇌ ADP + dTDP  (cytosol)
   Genes: 1005494.3.636_17.peg

43. Nucleoside-Diphosphate Kinase (ATP:dTDP), EC 2.7.4.6
   ATP + dTDP ⇌ ADP + dTTP  (cytosol)
   Genes: ECPA10_RS19115
   Rhea 27685; KEGG R02093; MetaNetX MNXR101937

44. Deoxyuridine Phosphorylase, EC 2.4.2.1, 2.4.2.2, 2.4.2.3, 2.4.2.4
   Deoxyuridine + phosphate ⇌ 2-Deoxy-D-ribose 1-phosphate + uracil  (cytosol)
   Genes: ECPA10_RS29545
   Rhea 22827; KEGG R02484; MetaNetX MNXR97818

45. guanosine-5-triphosphate,3-diphosphate diphosphatase, EC 3.6.1.40
   Guanosine 3-diphosphate 5-triphosphate + H2O → H+ + phosphate + Guanosine 3,5-bis(diphosphate)  (cytosol)
   Genes: ECPA10_RS26280
   MetaNetX MNXR69191

46. guanosine-3,5-bis(diphosphate) 3-diphosphatase, EC 3.1.7.2
   H2O + Guanosine 3,5-bis(diphosphate) → GDP + Diphosphate  (cytosol)
   Genes: ECPA10_RS20575 or ECPA10_RS25285
   MetaNetX MNXR69771

47. Inosine hydrolase, EC 3.2.2.8
   H2O + Inosine → Hypoxanthine + D-ribose  (cytosol)
   Genes: ECPA10_RS00510 or ECPA10_RS16855
   MetaNetX MNXR69281

48. Nucleoside-Diphosphate Kinase (ATP:GDP), EC 2.7.4.6
   ATP + GDP ⇌ ADP + GTP  (cytosol)
   Genes: ECPA10_RS19115
   Rhea 27689; KEGG R00330; MetaNetX MNXR96119

49. 5-Nucleotidase (dAMP), EC 3.1.3.5, 3.1.3.89
   dAMP(2-) + H2O → 2-deoxyadenosine + phosphate  (cytosol)
   Genes: ECPA10_RS03465
   Rhea 29374; KEGG R02088; MetaNetX MNXR102036

50. Deoxyadenosine Deaminase, EC 3.5.4.4
   2-deoxyadenosine + H2O + H+ → Deoxyinosine + Ammonium  (cytosol)
   Genes: ECPA10_RS12355
   Rhea 28193; KEGG R02556; MetaNetX MNXR97076

51. 5-Nucleotidase (AMP), EC 3.1.3.5
   AMP + H2O → Adenosine + phosphate  (cytosol)
   Genes: ECPA10_RS03465
   Rhea 29378; KEGG R00183; MetaNetX MNXR102037

52. 5-Nucleotidase (dGMP), EC 3.1.3.5, 3.1.3.89
   dGMP + H2O → Deoxyguanosine + phosphate  (cytosol)
   Genes: ECPA10_RS03465
   Rhea 29382; KEGG R01968; MetaNetX MNXR102038

53. Ribonucleoside-Diphosphate Reductase (ADP), EC 1.17.4.1
   ADP + Reduced thioredoxin → dADP + H2O + Oxidized thioredoxin  (cytosol)
   Genes: ECPA10_RS17210 or (ECPA10_RS20010 and ECPA10_RS20000 and unknown gene) or ECPA10_RS17205
   KEGG R02017; MetaNetX MNXR104060

54. adenylate kinase (dATP)
   AMP + dATP ⇌ ADP + dADP  (cytosol)
   Genes: 1005494.3.636_17.peg

55. guanylate kinase (GMPdATP), EC 2.7.4.8
   dATP + GMP ⇌ dADP + GDP  (cytosol)
   Genes: ECPA10_RS28075 or ECPA10_RS25275
   MetaNetX MNXR69139

56. Nucleoside-Diphosphate Kinase (ATP:dADP), EC 2.7.4.6
   ATP + dADP ⇌ ADP + dATP  (cytosol)
   Genes: ECPA10_RS19115
   Rhea 27677; KEGG R01137; MetaNetX MNXR101940

57. ATP:AMP Phosphotransferase Ec:2.7.4.11
   ATP + dAMP(2-) ⇌ ADP + dADP  (cytosol)
   Genes: ECPA10_RS03435
   MetaNetX MNXR68634

58. Ribonucleoside-Diphosphate Reductase (GDP), EC 1.17.4.1
   GDP + Reduced thioredoxin → dGDP + H2O + Oxidized thioredoxin  (cytosol)
   Genes: ECPA10_RS17210 or (ECPA10_RS20010 and ECPA10_RS20000 and unknown gene) or ECPA10_RS17205
   KEGG R02019; MetaNetX MNXR104062

59. Ribonucleoside-Diphosphate Reductase (UDP), EC 1.17.4.1
   Reduced thioredoxin + UDP → dUDP + H2O + Oxidized thioredoxin  (cytosol)
   Genes: ECPA10_RS17210 or (ECPA10_RS20010 and ECPA10_RS20000 and unknown gene) or ECPA10_RS17205
   KEGG R02018; MetaNetX MNXR104066

60. ribonucleoside-triphosphate reductase (ATP), EC 1.17.4.2
   ATP + Reduced thioredoxin → dATP + H2O + Oxidized thioredoxin  (cytosol)
   Genes: ECPA10_RS28820
   KEGG R02014; MetaNetX MNXR104070

61. ribonucleoside-triphosphate reductase (GTP), EC 1.17.4.2
   GTP + Reduced thioredoxin → dGTP + H2O + Oxidized thioredoxin  (cytosol)
   Genes: ECPA10_RS28820
   KEGG R02020; MetaNetX MNXR104073

62. Sulfate Adenylyltransferase, EC 2.7.7.4
   ATP + H+ + sulfate → 5-adenylyl sulfate(2-) + Diphosphate  (cytosol)
   Genes: 1005494.3.3647_9.peg or 1005494.3.3648_10.peg
   KEGG R00529; MetaNetX MNXR104240

63. Adenylyl-Sulfate Kinase, EC 2.7.1.25
   5-adenylyl sulfate(2-) + ATP → ADP + H+ + Phosphoadenosine phosphosulfate  (cytosol)
   Genes: 1005494.3.3646.peg
   Rhea 24155; KEGG R00509; MetaNetX MNXR95159

64. Thymidine Kinase (ATP:Thymidine), EC 2.7.1.145, 2.7.1.21
   ATP + Thymidine → ADP + dTMP + H+  (cytosol)
   Genes: ECPA10_RS09565
   KEGG R01567; MetaNetX MNXR104885

65. UMP Kinase, EC 2.7.4.14, 2.7.4.22, 2.7.4.4
   ATP + UMP ⇌ ADP + UDP  (cytosol)
   KEGG R00158; MetaNetX MNXR105118

66. Adenylosuccinate Synthase, EC 6.3.4.4
   L-aspartate + GTP + IMP → N6-(1,2-Dicarboxyethyl)-AMP + GDP + 2 H+ + phosphate  (cytosol)
   Genes: 1005494.3.5199.peg
   Rhea 15756; KEGG R01135; MetaNetX MNXR95495

67. ITPcytidine 5-phosphotransferase, EC 2.7.4.14
   Cytidine + ITP(3-) → CMP + H+ + IDP(3-)  (cytosol)
   Genes: ECPA10_RS06000
   MetaNetX MNXR73711

68. Nucleoside-Diphosphate Kinase (ATP:IDP), EC 2.7.4.6
   ATP + IDP(3-) ⇌ ADP + ITP(3-)  (cytosol)
   Genes: ECPA10_RS19115
   Rhea 30350; KEGG R00722; MetaNetX MNXR101941

69. Guanylate Kinase (GMP:ATP), EC 2.7.4.8
   ATP + GMP ⇌ ADP + GDP  (cytosol)
   Genes: ECPA10_RS28075 or ECPA10_RS25275
   Rhea 20783; KEGG R00332; MetaNetX MNXR100144

70. GMP Reductase, EC 1.7.1.7
   GMP + 2 H+ + NADPH → IMP + NADP+ + Ammonium  (cytosol)
   Genes: 1005494.3.162.peg
   Rhea 17188; KEGG R01134; MetaNetX MNXR100382

71. IMP Dehydrogenase, EC 1.1.1.205
   H2O + IMP + NAD+ → H+ + NADH + Xanthosine 5-phosphate  (cytosol)
   Genes: 1005494.3.3392_19.peg
   Rhea 11711; KEGG R01130; MetaNetX MNXR100830

72. GMP Synthase, EC 6.3.5.2
   ATP + L-glutamine + H2O + Xanthosine 5-phosphate → AMP + L-glutamate + GMP + 2 H+ + Diphosphate  (cytosol)
   Genes: 1005494.3.3393_17.peg
   Rhea 11683; KEGG R01231; MetaNetX MNXR100384

73. 5-Nucleotidase (GMP), EC 3.1.3.5
   GMP + H2O → Guanosine + phosphate  (cytosol)
   Genes: ECPA10_RS03465
   Rhea 27717; KEGG R01227; MetaNetX MNXR100381

74. Guanosine ribohydrolase, EC 3.2.2.1
   Guanosine + H2O → Guanine + D-ribose  (cytosol)
   Genes: ECPA10_RS16855 or ECPA10_RS00510
   MetaNetX MNXR69180

75. guanosine kinase, EC 2.7.1.73
   ATP + Guanosine → ADP + GMP + H+  (cytosol)
   Genes: ECPA10_RS03450
   MetaNetX MNXR2817

76. 5-Nucleotidase (XMP), EC 3.1.3.5
   H2O + Xanthosine 5-phosphate → phosphate + xanthosine  (cytosol)
   Genes: ECPA10_RS03465
   Rhea 28533; KEGG R02719; MetaNetX MNXR102029

77. Xanthosine hydrolase, EC 3.2.2.8
   H2O + xanthosine → D-ribose + Xanthine  (cytosol)
   Genes: ECPA10_RS16855 or ECPA10_RS00510
   MetaNetX MNXR70077

Genes: ECPA10_RS28700, ECPA10_RS25670, 1005494.3.636_17.peg, ECPA10_RS03435, ECPA10_RS26425, ECPA10_RS22125, ECPA10_RS22040, 1005494.3.3646.peg, 1005494.3.5199.peg, ECPA10_RS14935, ECPA10_RS00630, ECPA10_RS28705, ECPA10_RS20555, ECPA10_RS15725, ECPA10_RS06000, ECPA10_RS12355, ECPA10_RS15720, ECPA10_RS25275, ECPA10_RS28075, ECPA10_RS08255, ECPA10_RS09565, ECPA10_RS29545, 1005494.3.162.peg, 1005494.3.3393_17.peg, ECPA10_RS16855, ECPA10_RS00510, ECPA10_RS03450, ECPA10_RS26280, ECPA10_RS02325, ECPA10_RS21105, ECPA10_RS21110, ECPA10_RS21115, 1005494.3.3392_19.peg, ECPA10_RS19115, 1005494.3.3403_16.peg, ECPA10_RS03465, ECPA10_RS20575, ECPA10_RS25285, ECPA10_RS17210, ECPA10_RS20010, ECPA10_RS20000, ECPA10_RS17205, ECPA10_RS28820, 1005494.3.3647_9.peg, 1005494.3.3648_10.peg, 1005494.3.3731_20.peg